A KEGG organism pathway
Organism: Nocardiopsis sp. LDBS0036 (Prokaryotes > Bacteria > Actinomycetota > Nocardiopsis)
Projected from a reference pathway through KEGG orthologs, so not all of it need apply to this organism.
Only part of this genome's gene assignments is listed here.

[Reaction sequence 1]
1. D-Fructose 6-phosphate => D-Glucosamine 6-phosphate. L-Glutamine + D-Fructose 6-phosphate <=> L-Glutamate + D-Glucosamine 6-phosphate (R00768, EC 2.6.1.16). Catalysed by glutamine---fructose-6-phosphate transaminase (isomerizing): UIS43_12335, glmS (UIS43_14420).
2. D-Glucosamine 6-phosphate => alpha-D-Glucosamine 1-phosphate. alpha-D-Glucosamine 1-phosphate <=> D-Glucosamine 6-phosphate (R02060, EC 5.4.2.10). Catalysed by phosphoglucosamine mutase: glmM (UIS43_21415).
3. alpha-D-Glucosamine 1-phosphate => N-Acetyl-alpha-D-glucosamine 1-phosphate. Acetyl-CoA + alpha-D-Glucosamine 1-phosphate <=> CoA + N-Acetyl-alpha-D-glucosamine 1-phosphate (R05332, EC 2.3.1.157). Catalysed by bifunctional UDP-N-acetylglucosamine pyrophosphorylase / glucosamine-1-phosphate N-acetyltransferase: glmU (UIS43_13620).
4. N-Acetyl-alpha-D-glucosamine 1-phosphate => UDP-N-acetyl-alpha-D-glucosamine. UTP + N-Acetyl-alpha-D-glucosamine 1-phosphate <=> Diphosphate + UDP-N-acetyl-alpha-D-glucosamine (R00416, EC 2.7.7.23). Catalysed by bifunctional UDP-N-acetylglucosamine pyrophosphorylase / glucosamine-1-phosphate N-acetyltransferase: glmU.
5. UDP-N-acetyl-alpha-D-glucosamine => UDP-N-acetyl-3-(1-carboxyvinyl)-D-glucosamine. Phosphoenolpyruvate + UDP-N-acetyl-alpha-D-glucosamine <=> UDP-N-acetyl-3-(1-carboxyvinyl)-D-glucosamine + Orthophosphate (R00660, EC 2.5.1.7). Catalysed by UDP-N-acetylglucosamine 1-carboxyvinyltransferase: murA (UIS43_16770).
6. UDP-N-acetyl-3-(1-carboxyvinyl)-D-glucosamine => UDP-N-acetylmuramate. UDP-N-acetylmuramate + NAD+ <=> UDP-N-acetyl-3-(1-carboxyvinyl)-D-glucosamine + NADH + H+ (R03191, EC 1.3.1.98). Catalysed by UDP-N-acetylmuramate dehydrogenase: UIS43_21135. Alternatively: UDP-N-acetylmuramate + NADP+ <=> UDP-N-acetyl-3-(1-carboxyvinyl)-D-glucosamine + NADPH + H+ (R03192, EC 1.3.1.98). Catalysed by UDP-N-acetylmuramate dehydrogenase: UIS43_21135.

[Reaction sequence 2]
1. D-Fructose 6-phosphate <=> D-Mannose 6-phosphate. D-Mannose 6-phosphate <=> D-Fructose 6-phosphate (R00772, EC 5.3.1.8). Catalysed by mannose-6-phosphate isomerase: UIS43_02610, manA (UIS43_27370).
2. D-Mannose 6-phosphate <=> D-Mannose 1-phosphate (R01818, EC 5.4.2.8). Catalysed by phosphomannomutase: UIS43_09840, UIS43_12475; mannose-1-phosphate guanylyltransferase / phosphomannomutase: UIS43_01050.
3. D-Mannose 1-phosphate => GDP-mannose. GTP + D-Mannose 1-phosphate <=> Diphosphate + GDP-mannose (R00885, EC 2.7.7.13). Catalysed by mannose-1-phosphate guanylyltransferase / phosphomannomutase: UIS43_01050.

[Reaction sequence 3]
1. alpha-D-Galactose => alpha-D-Galactose 1-phosphate. ATP + alpha-D-Galactose <=> ADP + alpha-D-Galactose 1-phosphate (R01092, EC 2.7.1.6). Catalysed by galactokinase: UIS43_13470, galK (UIS43_20105).
2. alpha-D-Galactose 1-phosphate => UDP-alpha-D-galactose. UDP-glucose + alpha-D-Galactose 1-phosphate <=> D-Glucose 1-phosphate + UDP-alpha-D-galactose (R00955, EC 2.7.7.12). Catalysed by UDPglucose--hexose-1-phosphate uridylyltransferase: galT (UIS43_20115).

[Reaction sequence 4 (genes listed for only part of it)]
1. Sedoheptulose 7-phosphate <=> D-glycero-beta-D-manno-Heptose 7-phosphate (R05645, EC 5.3.1.28). Catalysed by D-sedoheptulose 7-phosphate isomerase: UIS43_01565.
2. D-glycero-beta-D-manno-Heptose 7-phosphate => D-glycero-beta-D-manno-Heptose 1,7-bisphosphate. ATP + D-glycero-beta-D-manno-Heptose 7-phosphate <=> ADP + D-glycero-beta-D-manno-Heptose 1,7-bisphosphate (R05646, EC 2.7.1.167). Catalysed by D-beta-D-heptose 7-phosphate kinase / D-beta-D-heptose 1-phosphate adenosyltransferase: rfaE2 (UIS43_01570).
3. D-glycero-beta-D-manno-Heptose 1,7-bisphosphate => D-glycero-beta-D-manno-Heptose 1-phosphate. Reaction R05647.
4. D-glycero-beta-D-manno-Heptose 1-phosphate => ADP-D-glycero-beta-D-manno-heptose. ATP + D-glycero-beta-D-manno-Heptose 1-phosphate <=> Diphosphate + ADP-D-glycero-beta-D-manno-heptose (R05644, EC 2.7.7.70). Catalysed by D-beta-D-heptose 7-phosphate kinase / D-beta-D-heptose 1-phosphate adenosyltransferase: rfaE2; D-glycero-beta-D-manno-heptose 1-phosphate adenylyltransferase: UIS43_10675.
5. ADP-D-glycero-beta-D-manno-heptose => ADP-L-glycero-beta-D-manno-heptose. Reaction R05176.

[Reaction sequence 5 (genes listed for only part of it)]
1. alpha-D-Glucose => alpha-D-Glucose 6-phosphate. ATP + alpha-D-Glucose <=> ADP + alpha-D-Glucose 6-phosphate (R01786, EC 2.7.1.2). Catalysed by glucokinase: UIS43_05440, UIS43_09270, UIS43_21420. Alternatively: Polyphosphate + alpha-D-Glucose <=> Polyphosphate + alpha-D-Glucose 6-phosphate (R02189, EC 2.7.1.63). Catalysed by polyphosphate glucokinase: UIS43_01120.
2. alpha-D-Glucose 6-phosphate => D-Glucose 1-phosphate. Reaction R00959.
3. D-Glucose 1-phosphate => UDP-glucose. UTP + D-Glucose 1-phosphate <=> Diphosphate + UDP-glucose (R00289, EC 2.7.7.9). Catalysed by UTP--glucose-1-phosphate uridylyltransferase: galU (UIS43_14110).

[Reaction sequence 6 (genes listed for only part of it)]
1. dTDP-4-oxo-6-deoxy-D-glucose => dTDP-3,4-dioxo-2,6-dideoxy-D-glucose. dTDP-4-oxo-6-deoxy-D-glucose <=> dTDP-3,4-dioxo-2,6-dideoxy-D-glucose + H2O (R05518, EC 4.2.1.159). Catalysed by dTDP-4-dehydro-6-deoxy-alpha-D-glucopyranose 2,3-dehydratase: UIS43_17155.
2. dTDP-3,4-dioxo-2,6-dideoxy-D-glucose => dTDP-4-oxo-2,6-dideoxy-D-glucose. dTDP-3,4-dioxo-2,6-dideoxy-D-glucose + NADPH + H+ <=> dTDP-4-oxo-2,6-dideoxy-D-glucose + NADP+ (R05526, EC 1.1.1.384). Catalysed by dTDP-3,4-didehydro-2,6-dideoxy-alpha-D-glucose 3-reductase: UIS43_17105.
3. dTDP-4-oxo-2,6-dideoxy-D-glucose => dTDP-4-oxo-2,3,6-trideoxy-D-glucose. dTDP-4-oxo-2,6-dideoxy-D-glucose + Reduced ferredoxin + H+ <=> dTDP-4-oxo-2,3,6-trideoxy-D-glucose + H2O + Oxidized ferredoxin (R08930, EC 4.2.1.164). Catalysed by dTDP-4-dehydro-2,6-dideoxy-D-glucose 3-dehydratase: rfbH (UIS43_17100).
4. dTDP-4-oxo-2,3,6-trideoxy-D-glucose => dTDP-4-amino-2,3,4,6-tetradeoxy-D-glucose. Reaction R08931.
5. dTDP-4-amino-2,3,4,6-tetradeoxy-D-glucose => dTDP-D-forosamine. Reaction R08932.

[Reaction sequence 7 (genes listed for only part of it)]
1. D-Glucose 1-phosphate => dTDP-glucose. dTTP + D-Glucose 1-phosphate <=> Diphosphate + dTDP-glucose (R02328, EC 2.7.7.24). Catalysed by glucose-1-phosphate thymidylyltransferase: rfbA (UIS43_17240).
2. dTDP-glucose => dTDP-4-oxo-6-deoxy-D-glucose. dTDP-glucose <=> dTDP-4-oxo-6-deoxy-D-glucose + H2O (R06513, EC 4.2.1.46). Catalysed by dTDP-glucose 4,6-dehydratase: UIS43_01580, rfbB (UIS43_17235).
3. dTDP-4-oxo-6-deoxy-D-glucose => dTDP-4-dehydro-beta-L-rhamnose. Reaction R06514.
4. dTDP-4-dehydro-beta-L-rhamnose => dTDP-L-rhamnose. Reaction R02777.

[Further reactions]
* dTDP-3,4-dioxo-2,6-dideoxy-D-glucose => dTDP-3-amino-2,3,6-trideoxy-4-keto-D-glucose. dTDP-3,4-dioxo-2,6-dideoxy-D-glucose + L-Glutamate <=> dTDP-3-amino-2,3,6-trideoxy-4-keto-D-glucose + 2-Oxoglutarate (R06631, EC 2.6.1.-). Catalysed by dTDP-3-amino-2,3,6-trideoxy-4-keto-D-glucose/dTDP-3-amino-3,4,6-trideoxy-alpha-D-glucose/dTDP-2,6-dideoxy-D-kanosamine transaminase: UIS43_17160.
* UDP-N-acetyl-alpha-D-glucosamine => UDP-N-acetyl-2-amino-2-deoxy-D-glucuronate. UDP-N-acetyl-alpha-D-glucosamine + 2 NAD+ + H2O <=> UDP-N-acetyl-2-amino-2-deoxy-D-glucuronate + 2 NADH + 2 H+ (R00421, EC 1.1.1.136). Catalysed by UDP-N-acetyl-D-glucosamine dehydrogenase: UIS43_12930.
* dTDP-3-oxo-4,6-dideoxy-D-glucose => dTDP-3-amino-3,4,6-trideoxy-D-glucose. dTDP-3-oxo-4,6-dideoxy-D-glucose + L-Glutamate <=> dTDP-3-amino-3,4,6-trideoxy-D-glucose + 2-Oxoglutarate (R06426, EC 2.6.1.106). Catalysed by dTDP-3-amino-2,3,6-trideoxy-4-keto-D-glucose/dTDP-3-amino-3,4,6-trideoxy-alpha-D-glucose/dTDP-2,6-dideoxy-D-kanosamine transaminase: UIS43_17160.
* dTDP-3-oxo-2,6-dideoxy-D-glucose <=> dTDP-2,6-dideoxy-D-kanosamine (R08928). Catalysed by dTDP-3-amino-2,3,6-trideoxy-4-keto-D-glucose/dTDP-3-amino-3,4,6-trideoxy-alpha-D-glucose/dTDP-2,6-dideoxy-D-kanosamine transaminase: UIS43_17160.
* Sedoheptulose 7-phosphate <=> D-glycero-alpha-D-manno-Heptose 7-phosphate (R09769, EC 5.3.1.28). Catalysed by D-sedoheptulose 7-phosphate isomerase: UIS43_01565.
* 1,6-Anhydro-N-acetyl-beta-muramate => N-Acetylmuramic acid 6-phosphate. ATP + 1,6-Anhydro-N-acetyl-beta-muramate + H2O <=> ADP + N-Acetylmuramic acid 6-phosphate (R12755, EC 2.7.1.170). Catalysed by anhydro-N-acetylmuramic acid kinase: UIS43_02810.
* UDP-glucose => UDP-glucuronate. UDP-glucose + H2O + 2 NAD+ <=> UDP-glucuronate + 2 NADH + 2 H+ (R00286, EC 1.1.1.22). Catalysed by UDPglucose 6-dehydrogenase: UIS43_13065.
* UDP-N-acetyl-alpha-D-glucosamine <=> UDP-N-acetyl-D-mannosamine (R00420, EC 5.1.3.14). Catalysed by UDP-N-acetylglucosamine 2-epimerase (non-hydrolysing): wecB (UIS43_12920).
* UDP-glucose <=> UDP-alpha-D-galactose (R00291, EC 5.1.3.2). Catalysed by UDP-glucose 4-epimerase: galE (UIS43_13705), UIS43_15425, galE (UIS43_20110), galE (UIS43_21445).
* dTDP-6-deoxy-beta-L-talose <=> dTDP-L-rhamnose (R10279, EC 5.1.3.25). Catalysed by dTDP-L-rhamnose 4-epimerase: UIS43_02290.
* alpha-D-Glucose 6-phosphate <=> D-Fructose 6-phosphate (R13199, EC 5.3.1.9). Catalysed by glucose-6-phosphate isomerase: pgi (UIS43_06555).
* D-Fructose => D-Fructose 6-phosphate. ATP + D-Fructose <=> ADP + D-Fructose 6-phosphate (R00760, EC 2.7.1.4). Catalysed by fructokinase: UIS43_16565.

This pathway is Biosynthesis of nucleotide sugars - Nocardiopsis sp. LDBS0036.
KEGG pathway nocb01250
Class: Pathway map

[Modules complete in this genome]
* UDP-Gal biosynthesis, Gal => UDP-Gal (M00554)
* UDP-GlcNAc biosynthesis, prokaryotes, Fru-6P => UDP-GlcNAc (M00909)
* UDP-MurNAc biosynthesis, Fru-6P => UDP-MurNAc (M00995)
* GDP-Man biosynthesis, Fru-6P => GDP-Man (M01000)
